Pathway: Ubiquinone and other terpenoid-quinone biosynthesis - Methylomonas sp. EFPC1
KEGG pathway meep00130
Organism: Methylomonas sp. EFPC1 (Prokaryotes > Bacteria > other Gammaproteobacteria > Methylomonas)
Genes are placed on KEGG's reference pathway by orthology. The organism may not use every step.
Only part of this genome's gene assignments is listed here.
Class: Metabolism > Metabolism of cofactors and vitamins

Ubiquinone (UQ), also called coenzyme Q, and plastoquinone (PQ) are electron carriers in oxidative phosphorylation and photosynthesis, respectively. The quinoid nucleus of ubiquinone is derived from the shikimate pathway; 4-hydroxybenzoate is directly formed from chorismate in bacteria, while it can be formed from either chorismate or tyrosine in yeast. The following biosynthesis of terpenoid moiety involves reactions of prenylation, decarboxylation, and three hydroxylations alternating with three methylations. The order of these reactions are somewhat different between bacteria and yeast. Phylloquinone (vitamin K1), menaquinone (vitamin K2), and tocopherol (vitamin E) are fat-soluble vitamins. Phylloquinone is a compound present in all photosynthetic plants serving as a cofactor for photosystem I-mediated electron transport. Menaquinone is an obligatory component of the electron-transfer pathway in bacteria.

## Ubiquinone biosynthesis, prokaryotes, chorismate (+ polyprenyl-PP) => ubiquinol (module M00117, partly present)
1. Chorismate <=> 4-Hydroxybenzoate. Reaction R01302.
2. 4-Hydroxybenzoate + all-trans-Polyprenyl diphosphate => 4-Hydroxy-3-polyprenylbenzoate. all-trans-Polyprenyl diphosphate + 4-Hydroxybenzoate <=> 4-Hydroxy-3-polyprenylbenzoate + Diphosphate (R05000, EC 2.5.1.39). Catalysed by 4-hydroxybenzoate polyprenyltransferase: ubiA (JWZ98_22590).
3. 4-Hydroxy-3-polyprenylbenzoate => 2-Polyprenylphenol. 2-Polyprenylphenol + CO2 <=> 4-Hydroxy-3-polyprenylbenzoate (R04985, EC 4.1.1.98). Catalysed by 4-hydroxy-3-polyprenylbenzoate decarboxylase: ubiD (JWZ98_01770).
4. 2-Polyprenylphenol => 2-Polyprenyl-6-hydroxyphenol. Reaction R08768.
5. 2-Polyprenyl-6-hydroxyphenol => 2-Polyprenyl-6-methoxyphenol. 2-Polyprenyl-6-hydroxyphenol + S-Adenosyl-L-methionine <=> 2-Polyprenyl-6-methoxyphenol + S-Adenosyl-L-homocysteine (R08769, EC 2.1.1.222). Catalysed by 2-polyprenyl-6-hydroxyphenyl methylase / 3-demethylubiquinone-9 3-methyltransferase: ubiG (JWZ98_14745).
6. 2-Polyprenyl-6-methoxyphenol => 2-Methoxy-6-all-trans-polyprenyl-1,4-benzoquinol. 2-Polyprenyl-6-methoxyphenol + Oxygen <=> 2-Methoxy-6-all-trans-polyprenyl-1,4-benzoquinol + H2O (R12658, EC 1.14.13.-). Catalysed by 2-octaprenyl-6-methoxyphenol hydroxylase: ubiH (JWZ98_18585).
7. 2-Methoxy-6-all-trans-polyprenyl-1,4-benzoquinol => 5-Methoxy-2-methyl-3-(all-trans-polyprenyl)benzene-1,4-diol. S-Adenosyl-L-methionine + 2-Methoxy-6-all-trans-polyprenyl-1,4-benzoquinol <=> S-Adenosyl-L-homocysteine + 5-Methoxy-2-methyl-3-(all-trans-polyprenyl)benzene-1,4-diol (R09737, EC 2.1.1.201). Catalysed by demethylmenaquinone methyltransferase / 2-methoxy-6-polyprenyl-1,4-benzoquinol methylase: ubiE (JWZ98_17675).
8. 5-Methoxy-2-methyl-3-(all-trans-polyprenyl)benzene-1,4-diol => 3-Demethylubiquinol. Reaction R12067.
9. 3-Demethylubiquinol => Ubiquinol. S-Adenosyl-L-methionine + 3-Demethylubiquinol <=> S-Adenosyl-L-homocysteine + Ubiquinol (R12657, EC 2.1.1.64). Catalysed by 2-polyprenyl-6-hydroxyphenyl methylase / 3-demethylubiquinone-9 3-methyltransferase: ubiG.

## Further reactions
Demethylmenaquinol => Menaquinol. Demethylmenaquinol + S-Adenosyl-L-methionine <=> Menaquinol + S-Adenosyl-L-homocysteine (R09736, EC 2.1.1.163). Catalysed by demethylmenaquinone methyltransferase / 2-methoxy-6-polyprenyl-1,4-benzoquinol methylase: ubiE.
Phylloquinone => Phylloquinol. Phylloquinone + NADH + H+ <=> Phylloquinol + NAD+ (R03816, EC 1.6.5.2). Catalysed by NAD(P)H dehydrogenase (quinone): wrbA (JWZ98_22560).
Menaquinone => Menaquinol. Menaquinone + H+ + NADH <=> Menaquinol + NAD+ (R02964, EC 1.6.5.2). Catalysed by NAD(P)H dehydrogenase (quinone): wrbA.
2-Polyprenyl-6-methoxyphenol + Oxygen <=> 2-Polyprenyl-6-methoxy-1,4-benzoquinone + H2O (R08773, EC 1.14.13.-). Catalysed by 2-octaprenyl-6-methoxyphenol hydroxylase: ubiH.
2-Polyprenyl-6-methoxy-1,4-benzoquinone + S-Adenosyl-L-methionine <=> 2-Polyprenyl-3-methyl-6-methoxy-1,4-benzoquinone + S-Adenosyl-L-homocysteine (R08774). Catalysed by demethylmenaquinone methyltransferase / 2-methoxy-6-polyprenyl-1,4-benzoquinol methylase: ubiE.
